Cardiolipin Biosynthesis CL(a-13:0/i-21:0/i-22:0/a-17:0) (SMP0048444, PW049350)

Organism: Homo sapiens
Category: Disease

Description:
Cardiolipin (CL) is an important component of the inner mitochondrial membrane where it constitutes about 20% of the total lipid composition. It is essential for the optimal function of numerous enzymes that are involved in mitochondrial energy metabolism. (Wikipedia) Cardiolipin biosynthesis occurs mainly in the mitochondria, but there also exists an alternative synthesis route for CDP-diacylglycerol that takes place in the endoplasmic reticulum. This second route may supplement this pathway. All membrane-localized enzymes are coloured dark green in the image. First, dihydroxyacetone phosphate (or glycerone phosphate) from glycolysis is used by the cytosolic enzyme glycerol-3-phosphate dehydrogenase [NAD(+)] to synthesize sn-glycerol 3-phosphate. Second, the mitochondrial outer membrane enzyme glycerol-3-phosphate acyltransferase esterifies an acyl-group to the sn-1 position of sn-glycerol 3-phosphate to form 1-acyl-sn-glycerol 3-phosphate (lysophosphatidic acid or LPA). Third, the enzyme 1-acyl-sn-glycerol-3-phosphate acyltransferase converts LPA into phosphatidic acid (PA or 1,2-diacyl-sn-glycerol 3-phosphate) by esterifying an acyl-group to the sn-2 position of the glycerol backbone. PA is then transferred to the inner mitochondrial membrane to continue cardiolipin synthesis. Fourth, magnesium-dependent phosphatidate cytidylyltransferase catalyzes the conversion of PA into CDP-diacylglycerol. Fifth, CDP-diacylglycerol--glycerol-3-phosphate 3-phosphatidyltransferase synthesizes phosphatidylglycerophosphate (PGP). Sixth, phosphatidylglycerophosphatase and protein-tyrosine phosphatase dephosphorylates PGP to form phosphatidylglycerol (PG). Last, cardiolipin synthase catalyzes the synthesis of cardiolipin by transferring a phosphatidyl group from a second CDP-diacylglycerol to PG. It requires a divalent metal cation cofactor. Newly synthesized cardiolipins undergo remodeling, a process carried out by the enzyme tafazzin. A mutated tafazzin gene disrupts this post-synthetic remodeling and causes Barth syndrome (BTHS), an X-linked human disease (PMID: 16973164). BTHS patients seem to lack acyl specificity and consequently, many potential cardiolipin species can exist (PMID: 16226238).

Proteins:
Phosphatidate cytidylyltransferase 2 (CDS2, O95674); Cardiolipin synthase (CRLS1, Q9UJA2); CDP-diacylglycerol--glycerol-3-phosphate 3-phosphatidyltransferase, mitochondrial (PGS1, Q32NB8); Glycerol-3-phosphate acyltransferase 1, mitochondrial (GPAM, Q9HCL2); Glycerol-3-phosphate dehydrogenase [NAD(+)], cytoplasmic (GPD1, P21695); Phosphatidylglycerophosphatase and protein-tyrosine phosphatase 1 (PTPMT1, Q8WUK0); 1-acyl-sn-glycerol-3-phosphate acyltransferase epsilon (AGPAT5, Q9NUQ2)

Metabolites:
Anteisotridecanoyl-CoA; CDP-DG(a-13:0/i-21:0); CDP-DG(i-22:0/a-17:0); CL(a-13:0/i-21:0/i-22:0/a-17:0); Coenzyme A; Cytidine monophosphate; Cytidine triphosphate; Dihydroxyacetone phosphate; Glycerol 3-phosphate; Hydrogen Ion; Isoheneicosanoyl-CoA; LPA(a-13:0/0:0); NAD; NADH; PA(a-13:0/i-21:0); PG(a-13:0/i-21:0); PGP(a-13:0/i-21:0); Phosphate; Pyrophosphate; Water

Steps:
1. NADH + Dihydroxyacetone phosphate + Hydrogen Ion => NAD + Glycerol 3-phosphate; catalysed by Glycerol-3-phosphate dehydrogenase [NAD(+)], cytoplasmic (GPD1)
2. Anteisotridecanoyl-CoA + Glycerol 3-phosphate => Coenzyme A + LPA(a-13:0/0:0); catalysed by Glycerol-3-phosphate acyltransferase 1, mitochondrial (GPAM)
3. Isoheneicosanoyl-CoA + LPA(a-13:0/0:0) => Coenzyme A + PA(a-13:0/i-21:0); catalysed by 1-acyl-sn-glycerol-3-phosphate acyltransferase epsilon (AGPAT5)
4. Cytidine triphosphate + PA(a-13:0/i-21:0) => CDP-DG(a-13:0/i-21:0) + Pyrophosphate; catalysed by Phosphatidate cytidylyltransferase 2 (CDS2); EC 2.7.7.41
5. CDP-DG(a-13:0/i-21:0) + Glycerol 3-phosphate => Cytidine monophosphate + PGP(a-13:0/i-21:0); catalysed by CDP-diacylglycerol--glycerol-3-phosphate 3-phosphatidyltransferase, mitochondrial (PGS1); EC 2.7.8.5
6. PGP(a-13:0/i-21:0) + Water => PG(a-13:0/i-21:0) + Phosphate; catalysed by Phosphatidylglycerophosphatase and protein-tyrosine phosphatase 1 (PTPMT1)
7. PG(a-13:0/i-21:0) + CDP-DG(i-22:0/a-17:0) => Cytidine monophosphate + CL(a-13:0/i-21:0/i-22:0/a-17:0); catalysed by Cardiolipin synthase (CRLS1)

Linked pathways:
Glycolysis via Dihydroxyacetone phosphate

References:
PMID 16678169, PMID 21173190, PMID 22409430, PMID 18238778, PMID 16460752, PMID 24549054, PMID 7772607, PMID 14702039, PMID 17974005